Chalmers_halov2 (helloftroy/PhD-Programs): aerobic respiration I (cytochrome c)
Organism: an organism or community that the file does not name
3 reactions and 14 genes.
The model file names no subsystems; reactions are grouped by the subsystem or pathway that their identifiers have in BiGG, VMH, KEGG or MetaCyc, so a group may be only a fragment of its pathway.

1. cytochrome c oxidase;cytochrome oxidase (CYTOCHROME-C-OXIDASE-RXN)
   4 A-REDUCED-TORY-PROTEIN + O2 + 4 H+ -> 2 H2O + 4 Cytochromes-C-Oxidized  (cytosol)
   Genes: TD01GL003035 or TD01GL001365 or TD01GL003038 or TD01GL001717 or TD01GL003036 or TD01GL001716 or TD01GL001364 or TD01GL001719

2. NADH dehydrogenase;NADH-ubiquinone oxidoreductase;proton-translocating NADH-quinone oxidoreductase;NADH:ubiquinone oxidoreductase (H+-transporting) (NADH-DEHYDROG-A-RXN)
   NADH + H+ + UQ -> NAD+ + UQH2  (cytosol)
   Genes: TD01GL000065 or TD01GL002642

3. succinate dehydrogenase;succinate:quinone oxidoreductase;succinate dehydrogenase (ubiquinone);succinate-ubiquinone reductase (SUCCINATE-DEHYDROGENASE-UBIQUINONE-RXN)
   Succinate + UQ -> Fumarate + UQH2  (cytosol)
   Genes: TD01GL001054 or TD01GL001057 or TD01GL001056 or TD01GL001055